Gut microbiome atlas model msp_0700: Fructose and mannose metabolism
Organism: Megasphaera sp. ASD88 & An286 & AJH120 (metagenomic species pangenome msp_0700)
8 reactions.
The model file names no subsystems; reactions are grouped by the subsystem or pathway that their identifiers have in BiGG, VMH, KEGG or MetaCyc, so a group may be only a fragment of its pathway.

- ATP + D-Mannose => ADP + D-mannose-6-phosphate in the cytosol. ATP:D-glucose 6-phosphotransferase (EC 2.7.1.1, 2.7.1.7), no gene assigned.
- D-mannose-6-phosphate <=> D-Mannose1-phosphate in the cytosol. D-Mannose 6-phosphate 1,6-phosphomutase (EC 5.4.2.8), no gene assigned.
- L-Fuculose1-phosphate <=> Glycerone-phosphate + L-Lactaldehyde in the cytosol. L-Fuculose-1-phosphate lactaldehyde-lyase (EC 4.1.2.17), no gene assigned.
- NADPH + H+ + L-Sorbose 1P => NADP + Sorbitol 6-phosphate in the cytosol. rxn02313 (EC 1.1.1.-), no gene assigned.
- H+ + D-Mannitol + Protein N-pros-phosphohistidine => D-mannitol-1-phosphate + Protein histidine in the cytosol. Protein-N(pai)-phosphohistidine:sugar N(pai)-phosphotransferase (EC 2.7.1.69), no gene assigned.
- H+ + D-Fructose + Protein N-pros-phosphohistidine => D-fructose-1-phosphate + Protein histidine in the cytosol. Protein-N(pai)-phosphohistidine:sugar N(pai)-phosphotransferase (EC 2.7.1.69), no gene assigned.
- ATP + D-fructose-1-phosphate => ADP + D-fructose-1,6-bisphosphate in the cytosol. ATP:D-fructose-1-phosphate 6-phosphotransferase (EC 2.7.1.56), no gene assigned.
- D-fructose-1-phosphate => Glycerone-phosphate + D-Glyceraldehyde in the cytosol. D-Fructose 1-phosphate D-glyceraldehyde-3-phosphate-lyase (EC 4.1.2.13), no gene assigned.